Pathway: Degradation of aromatic compounds - Citricoccus sp. SGAir0253
KEGG pathway cig01220
Organism: Citricoccus sp. SGAir0253 (Prokaryotes > Bacteria > Actinomycetota > Citricoccus)
The steps and any description are KEGG's general ones. This genome's genes are matched to them by orthology.
Class: Pathway map

Benzoate degradation, benzoate => catechol / methylbenzoate => methylcatechol (module M00551, complete in this genome)
1. Benzoate => (1R,6S)-1,6-Dihydroxycyclohexa-2,4-diene-1-carboxylate. Benzoate + NADH + H+ + Oxygen <=> (1R,6S)-1,6-Dihydroxycyclohexa-2,4-diene-1-carboxylate + NAD+ (R05621, EC 1.14.12.10). Catalysed by benzoate/toluate 1,2-dioxygenase subunit alpha: benA (E7744_08345); benzoate/toluate 1,2-dioxygenase subunit beta: benB (E7744_08340); benzoate/toluate 1,2-dioxygenase reductase component: E7744_08335.
2. (1R,6S)-1,6-Dihydroxycyclohexa-2,4-diene-1-carboxylate => Catechol. (1R,6S)-1,6-Dihydroxycyclohexa-2,4-diene-1-carboxylate + NAD+ <=> Catechol + NADH + CO2 + H+ (R00813, EC 1.3.1.25). Catalysed by dihydroxycyclohexadiene carboxylate dehydrogenase: E7744_08330.
3. New starting compound: Toluate => cis-1,2-Dihydroxy-4-methylcyclohexa-3,5-diene-1-carboxylate. Toluate + Oxygen + NADH + H+ <=> cis-1,2-Dihydroxy-4-methylcyclohexa-3,5-diene-1-carboxylate + NAD+ (R05290, EC 1.14.12.-). Catalysed by benzoate/toluate 1,2-dioxygenase subunit alpha: benA; benzoate/toluate 1,2-dioxygenase subunit beta: benB; benzoate/toluate 1,2-dioxygenase reductase component: E7744_08335.
4. cis-1,2-Dihydroxy-4-methylcyclohexa-3,5-diene-1-carboxylate => 4-Methylcatechol. cis-1,2-Dihydroxy-4-methylcyclohexa-3,5-diene-1-carboxylate + NAD+ <=> 4-Methylcatechol + CO2 + NADH + H+ (R05292, EC 1.3.1.67). Catalysed by dihydroxycyclohexadiene carboxylate dehydrogenase: E7744_08330.
5. New starting compound: o-Toluate => 1,2-Dihydroxy-6-methylcyclohexa-3,5-dienecarboxylate. o-Toluate + Oxygen + NADH + H+ <=> 1,2-Dihydroxy-6-methylcyclohexa-3,5-dienecarboxylate + NAD+ (R05428, EC 1.14.12.-). Catalysed by benzoate/toluate 1,2-dioxygenase subunit alpha: benA; benzoate/toluate 1,2-dioxygenase subunit beta: benB; benzoate/toluate 1,2-dioxygenase reductase component: E7744_08335.
6. 1,2-Dihydroxy-6-methylcyclohexa-3,5-dienecarboxylate => 2,3-Dihydroxytoluene. 1,2-Dihydroxy-6-methylcyclohexa-3,5-dienecarboxylate + NAD+ <=> 2,3-Dihydroxytoluene + NADH + CO2 + H+ (R05314, EC 1.3.1.68). Catalysed by dihydroxycyclohexadiene carboxylate dehydrogenase: E7744_08330.
7. New starting compound: m-Methylbenzoate => 1,6-Dihydroxy-5-methylcyclohexa-2,4-dienecarboxylate. m-Methylbenzoate + NADH + Oxygen + H+ <=> 1,6-Dihydroxy-5-methylcyclohexa-2,4-dienecarboxylate + NAD+ (R05665, EC 1.14.12.-). Catalysed by benzoate/toluate 1,2-dioxygenase subunit alpha: benA; benzoate/toluate 1,2-dioxygenase subunit beta: benB; benzoate/toluate 1,2-dioxygenase reductase component: E7744_08335.
8. 1,6-Dihydroxy-5-methylcyclohexa-2,4-dienecarboxylate => 2,3-Dihydroxytoluene. 1,6-Dihydroxy-5-methylcyclohexa-2,4-dienecarboxylate + NAD+ <=> 2,3-Dihydroxytoluene + CO2 + NADH + H+ (R05309, EC 1.3.1.-). Catalysed by dihydroxycyclohexadiene carboxylate dehydrogenase: E7744_08330.

Homoprotocatechuate degradation, homoprotocatechuate => 2-oxohept-3-enedioate (module M00533, partly present)
1. 3,4-Dihydroxyphenylacetate => 2-Hydroxy-5-carboxymethylmuconate semialdehyde. Reaction R03303. No gene is listed for this step.
2. 2-Hydroxy-5-carboxymethylmuconate semialdehyde => 5-Carboxymethyl-2-hydroxymuconate. 2-Hydroxy-5-carboxymethylmuconate semialdehyde + NAD+ + H2O <=> 5-Carboxymethyl-2-hydroxymuconate + NADH + H+ (R04418, EC 1.2.1.60). Catalysed by 5-carboxymethyl-2-hydroxymuconic-semialdehyde dehydrogenase: hpaE (E7744_13785).
3. 5-Carboxymethyl-2-hydroxymuconate => 5-Carboxy-2-oxohept-3-enedioate. Reaction R04379. No gene is listed for this step.
4. 5-Carboxy-2-oxohept-3-enedioate => 2-Hydroxyhepta-2,4-dienedioate. 5-Carboxy-2-oxohept-3-enedioate <=> 2-Hydroxyhepta-2,4-dienedioate + CO2 (R04380, EC 4.1.1.68). Catalysed by 5-oxopent-3-ene-1,2,5-tricarboxylate decarboxylase / 2-hydroxyhepta-2,4-diene-1,7-dioate isomerase: E7744_13795.
5. 2-Hydroxyhepta-2,4-dienedioate => 2-Oxohept-3-enedioate. 2-Oxohept-3-enedioate <=> 2-Hydroxyhepta-2,4-dienedioate (R04134, EC 5.3.3.-). Catalysed by 5-oxopent-3-ene-1,2,5-tricarboxylate decarboxylase / 2-hydroxyhepta-2,4-diene-1,7-dioate isomerase: E7744_13795.

Catechol ortho-cleavage, catechol => 3-oxoadipate (module M00568, partly present)
1. Catechol => cis,cis-Muconate. Catechol + Oxygen <=> cis,cis-Muconate (R00817, EC 1.13.11.1). Catalysed by catechol 1,2-dioxygenase: catA (E7744_13385), catA (E7744_15370).
2. cis,cis-Muconate => (S)-5-Oxo-2,5-dihydrofuran-2-acetate. Reaction R06989. No gene is listed for this step.
3. (S)-5-Oxo-2,5-dihydrofuran-2-acetate <=> 2-Oxo-2,3-dihydrofuran-5-acetate (R06990, EC 5.3.3.4). Catalysed by muconolactone D-isomerase: catC (E7744_00695).
4. 2-Oxo-2,3-dihydrofuran-5-acetate => 3-Oxoadipate. Reaction R02991. No gene is listed for this step.

Further reactions
  trans-Cinnamate => cis-3-(3-Carboxyethenyl)-3,5-cyclohexadiene-1,2-diol. trans-Cinnamate + Oxygen + NADH + H+ <=> cis-3-(3-Carboxyethenyl)-3,5-cyclohexadiene-1,2-diol + NAD+ (R06783, EC 1.14.12.19). Catalysed by 3-phenylpropionate/trans-cinnamate dioxygenase ferredoxin reductase component: E7744_12950.
  2-Hydroxycyclohexane-1-carbonyl-CoA => 2-Oxocyclohexane-1-carbonyl-CoA. 2-Hydroxycyclohexane-1-carbonyl-CoA + NAD+ <=> 2-Oxocyclohexane-1-carbonyl-CoA + NADH + H+ (R05582, EC 1.1.1.-). Catalysed by 2-hydroxycyclohexanecarboxyl-CoA dehydrogenase: E7744_12400.
  4-Methylcatechol => 3-Methyl-cis,cis-hexadienedioate. 4-Methylcatechol + Oxygen <=> 3-Methyl-cis,cis-hexadienedioate (R05299, EC 1.13.11.1). Catalysed by catechol 1,2-dioxygenase: catA.
  Toluate => cis-1,2-Dihydroxy-4-methylcyclohexa-3,5-diene-1-carboxylate. Toluate + Oxygen + NADPH + H+ <=> cis-1,2-Dihydroxy-4-methylcyclohexa-3,5-diene-1-carboxylate + NADP+ (R05291, EC 1.14.12.-). Catalysed by benzoate/toluate 1,2-dioxygenase subunit alpha: benA; benzoate/toluate 1,2-dioxygenase subunit beta: benB; benzoate/toluate 1,2-dioxygenase reductase component: E7744_08335.
  cis-1,2-Dihydroxy-4-methylcyclohexa-3,5-diene-1-carboxylate => 4-Methylcatechol. cis-1,2-Dihydroxy-4-methylcyclohexa-3,5-diene-1-carboxylate + NADP+ <=> 4-Methylcatechol + CO2 + NADPH + H+ (R05293, EC 1.3.1.67). Catalysed by dihydroxycyclohexadiene carboxylate dehydrogenase: E7744_08330.
  3,4-Dihydroxybenzoate => 3-Carboxy-cis,cis-muconate. 3,4-Dihydroxybenzoate + Oxygen <=> 3-Carboxy-cis,cis-muconate (R01631, EC 1.13.11.3). Catalysed by protocatechuate 3,4-dioxygenase, beta subunit: pcaH (E7744_01630).
  4-Hydroxybenzoate => 3,4-Dihydroxybenzoate. 4-Hydroxybenzoate + Oxygen + NADPH + H+ <=> 3,4-Dihydroxybenzoate + NADP+ + H2O (R01298, EC 1.14.13.2). Catalysed by p-hydroxybenzoate 3-monooxygenase: E7744_01625.
  Benzoate => (1R,6S)-1,6-Dihydroxycyclohexa-2,4-diene-1-carboxylate. Benzoate + NADPH + H+ + Oxygen <=> (1R,6S)-1,6-Dihydroxycyclohexa-2,4-diene-1-carboxylate + NADP+ (R05622, EC 1.14.12.10). Catalysed by benzoate/toluate 1,2-dioxygenase subunit alpha: benA; benzoate/toluate 1,2-dioxygenase subunit beta: benB; benzoate/toluate 1,2-dioxygenase reductase component: E7744_08335.
  4-Hydroxyphenylacetate => 3,4-Dihydroxyphenylacetate. 4-Hydroxyphenylacetate + Oxygen + NADH + H+ <=> 3,4-Dihydroxyphenylacetate + NAD+ + H2O (R02698, EC 1.14.14.9). Catalysed by 4-hydroxyphenylacetate 3-monooxygenase: E7744_15365.
  2,4-Dichlorophenol => 3,5-Dichlorocatechol. 2,4-Dichlorophenol + Oxygen + NADPH + H+ <=> 3,5-Dichlorocatechol + NADP+ + H2O (R03997, EC 1.14.13.20). Catalysed by 2,4-dichlorophenol 6-monooxygenase: E7744_15345.
  4-Chlorophenol => 4-Chlorocatechol. 4-Chlorophenol + Oxygen + NADPH + H+ <=> 4-Chlorocatechol + NADP+ + H2O (R05441, EC 1.14.13.20). Catalysed by 2,4-dichlorophenol 6-monooxygenase: E7744_15345.
  Phenylpropanoate => cis-3-(Carboxy-ethyl)-3,5-cyclo-hexadiene-1,2-diol. Phenylpropanoate + Oxygen + NADH + H+ <=> cis-3-(Carboxy-ethyl)-3,5-cyclo-hexadiene-1,2-diol + NAD+ (R06782, EC 1.14.12.19). Catalysed by 3-phenylpropionate/trans-cinnamate dioxygenase ferredoxin reductase component: E7744_12950.
  1-Hydroxymethylnaphthalene => 1-Naphthaldehyde. 1-Hydroxymethylnaphthalene + NAD+ <=> 1-Naphthaldehyde + NADH + H+ (R06917, EC 1.1.1.1). Catalysed by alcohol dehydrogenase, propanol-preferring: E7744_02335, adhP (E7744_13805), E7744_14385.
  (2-Naphthyl)methanol => 2-Naphthaldehyde. (2-Naphthyl)methanol + NAD+ <=> 2-Naphthaldehyde + NADH + H+ (R06927, EC 1.1.1.1). Catalysed by alcohol dehydrogenase, propanol-preferring: E7744_02335, adhP, E7744_14385.
  2-Fluorobenzoate => 6-Fluorocyclohexadiene-cis,cis-1,2-diol-1-carboxylate. 2-Fluorobenzoate + NADH + H+ + Oxygen <=> 6-Fluorocyclohexadiene-cis,cis-1,2-diol-1-carboxylate + NAD+ (R08101, EC 1.14.12.10). Catalysed by benzoate/toluate 1,2-dioxygenase subunit alpha: benA; benzoate/toluate 1,2-dioxygenase subunit beta: benB; benzoate/toluate 1,2-dioxygenase reductase component: E7744_08335.
  3-Fluorobenzoate => 5-Fluorocyclohexadiene-cis,cis-1,2-diol-1-carboxylate. 3-Fluorobenzoate + NADH + H+ + Oxygen <=> 5-Fluorocyclohexadiene-cis,cis-1,2-diol-1-carboxylate + NAD+ (R08109, EC 1.14.12.10). Catalysed by benzoate/toluate 1,2-dioxygenase subunit alpha: benA; benzoate/toluate 1,2-dioxygenase subunit beta: benB; benzoate/toluate 1,2-dioxygenase reductase component: E7744_08335.
  5-Fluorocyclohexadiene-cis,cis-1,2-diol-1-carboxylate => 4-Fluorocatechol. 5-Fluorocyclohexadiene-cis,cis-1,2-diol-1-carboxylate + NAD+ <=> 4-Fluorocatechol + NADH + CO2 + H+ (R08112, EC 1.3.1.25). Catalysed by dihydroxycyclohexadiene carboxylate dehydrogenase: E7744_08330.
  4-Fluorobenzoate => 4-Fluorocyclohexadiene-cis,cis-1,2-diol-1-carboxylate. 4-Fluorobenzoate + NADH + H+ + Oxygen <=> 4-Fluorocyclohexadiene-cis,cis-1,2-diol-1-carboxylate + NAD+ (R08110, EC 1.14.12.10). Catalysed by benzoate/toluate 1,2-dioxygenase subunit alpha: benA; benzoate/toluate 1,2-dioxygenase subunit beta: benB; benzoate/toluate 1,2-dioxygenase reductase component: E7744_08335.
  4-Fluorocyclohexadiene-cis,cis-1,2-diol-1-carboxylate => 4-Fluorocatechol. 4-Fluorocyclohexadiene-cis,cis-1,2-diol-1-carboxylate + NAD+ <=> 4-Fluorocatechol + NADH + CO2 + H+ (R08113, EC 1.3.1.25). Catalysed by dihydroxycyclohexadiene carboxylate dehydrogenase: E7744_08330.

Modules complete in this genome
  Benzoate degradation, benzoate => catechol / methylbenzoate => methylcatechol (M00551)
